Glycolysis/gluconeogenesis in Enterococcus faecium UAA724
Subsystem of AGORA2 Enterococcus faecium UAA724, a genome-scale metabolic model of Enterococcus faecium UAA724, version 2.01. It holds 29 reactions and 45 genes.

1. 6-phospho-beta-glucosidase, EC 3.2.1.86
   H2O + Salicin 6-phosphate => 2-(Hydroxymethyl)phenol + D-Glucose 6-phosphate  (cytosol)
   Genes: SKI_RS07005 or SKI_RS05710 or SKI_RS07010 or SKI_RS12890 or SKI_RS13770 or SKI_RS14850 or SKI_RS05825 or SKI_RS12905

2. alpha-D-Glucose 6-phosphate ketol-isomerase, EC 5.3.1.9
   D-Glucose 6-phosphate <=> beta-D-glucose 6-phosphate  (cytosol)
   Genes: SKI_RS07635

3. beta-D-Glucose 6-phosphate ketol-isomerase, EC 5.3.1.9
   beta-D-glucose 6-phosphate <=> D-Fructose 6-phosphate  (cytosol)
   Genes: SKI_RS07635

4. Phosphofructokinase, EC 2.7.1.11
   ATP + D-Fructose 6-phosphate => ADP + D-Fructose 1,6-bisphosphate + H+  (cytosol)
   Genes: 1157462.3.783_22.peg

5. Fructose-Bisphosphate Aldolase, EC 4.1.2.13
   D-Fructose 1,6-bisphosphate <=> Dihydroxyacetone phosphate + Glyceraldehyde 3-phosphate  (cytosol)
   Genes: 1157462.3.2326_5.peg or 1157462.3.570_5.peg

6. Triose-Phosphate Isomerase, EC 5.3.1.1
   Dihydroxyacetone phosphate <=> Glyceraldehyde 3-phosphate  (cytosol)
   Genes: 1157462.3.1196_45.peg

7. Glyceraldehyde-3-Phosphate Dehydrogenase, EC 1.2.1.12, 1.2.1.59
   Glyceraldehyde 3-phosphate + NAD+ + phosphate <=> 3-Phospho-D-glyceroyl phosphate + H+ + NADH  (cytosol)
   Genes: 1157462.3.1194_11.peg or 1157462.3.1895_11.peg

8. Phosphoglycerate Kinase, EC 2.7.2.3
   3-Phospho-D-glycerate + ATP <=> 3-Phospho-D-glyceroyl phosphate + ADP  (cytosol)
   Genes: 1157462.3.1195_30.peg

9. Fructose-Bisphosphatase, EC 3.1.3.11
   D-Fructose 1,6-bisphosphate + H2O => D-Fructose 6-phosphate + phosphate  (cytosol)
   Genes: 1157462.3.1165_9.peg

10. Glucose-6-Phosphate Isomerase, EC 5.3.1.9
   D-Glucose 6-phosphate <=> D-Fructose 6-phosphate  (cytosol)
   Genes: 1157462.3.1413_27.peg

11. phosphoglucomutase, EC 5.4.2.2
   beta D-Glucose 1-phosphate <=> beta-D-glucose 6-phosphate  (cytosol)
   Genes: SKI_RS03860 or SKI_RS05960 or SKI_RS14945 or SKI_RS13410 or SKI_RS11665 or SKI_RS13095

12. Phosphoglucomutase, EC 5.4.2.2, 5.4.2.5, 5.4.2.8
   D-Glucose 1-phosphate <=> D-Glucose 6-phosphate  (cytosol)
   Genes: SKI_RS07020

13. Salicin 6 phosphate glucohydrolase, EC 3.2.1.86
   H2O + Salicin 6-phosphate => 2-(Hydroxymethyl)phenol + beta-D-glucose 6-phosphate  (cytosol)
   Genes: SKI_RS05710 or SKI_RS07005 or SKI_RS13770 or SKI_RS12890 or SKI_RS07010 or SKI_RS14850 or SKI_RS12905 or SKI_RS05825

14. Arbutin 6-phosphate glucohydrolase, EC 3.2.1.86
   Arbutin 6-phosphate + H2O => D-Glucose 6-phosphate + Hydroquinone  (cytosol)
   Genes: SKI_RS12905 or SKI_RS05825 or SKI_RS14850 or SKI_RS13770 or SKI_RS07010 or SKI_RS12890 or SKI_RS07005 or SKI_RS05710

15. Arbutin 6-phosphate glucohydrolase, EC 3.2.1.86
   Arbutin 6-phosphate + H2O => beta-D-glucose 6-phosphate + Hydroquinone  (cytosol)
   Genes: SKI_RS12905 or SKI_RS05825 or SKI_RS14850 or SKI_RS13770 or SKI_RS07010 or SKI_RS12890 or SKI_RS07005 or SKI_RS05710

16. Acetyl Coenzyme A Synthetase, EC 6.2.1.1
   Acetate + ATP + CoA => Acetyl-CoA + AMP + Diphosphate  (cytosol)

17. pyruvate dehydrogenase (dihydrolipoamide) reversible, EC 2.3.1.12
   S-Acetyldihydrolipoamide + CoA <=> Acetyl-CoA + dihydrolipoamide  (cytosol)
   Genes: SKI_RS10315

18. pyruvate dehydrogenase (dihydrolipoamide dehydrogenase), EC 1.8.1.4
   dihydrolipoamide + NAD+ => H+ + lipoamide + NADH  (cytosol)
   Genes: SKI_RS10310 or SKI_RS05420

19. alcohol dehydrogenase (ethanol), EC 1.1.1.1, 1.1.1.71
   Ethanol + NAD+ <=> Acetaldehyde + H+ + NADH  (cytosol)
   Genes: SKI_RS04805 or SKI_RS13795

20. 6-phospho-beta-glucosidase, EC 3.2.1.86
   6-Phospho-beta-D-glucosyl-(1,4)-D-glucose + H2O => D-Glucose 6-phosphate + D-glucose  (cytosol)
   Genes: SKI_RS13770 or SKI_RS12890 or SKI_RS07010 or SKI_RS07005 or SKI_RS05710 or SKI_RS12905 or SKI_RS05825 or SKI_RS14850

21. aldose 1-epimerase (glucose), reversible, EC 5.1.3.3
   beta D-glucose <=> D-glucose  (cytosol)
   Genes: SKI_RS13415 or SKI_RS05315 or SKI_RS13090 or SKI_RS13245

22. Hexokinase (D-Glucose:ATP), EC 2.7.1.1, 2.7.1.2
   ATP + D-glucose => ADP + D-Glucose 6-phosphate + H+  (cytosol)
   Genes: SKI_RS08030

23. Enolase, EC 4.2.1.11
   D-Glycerate 2-phosphate <=> H2O + Phosphoenolpyruvate  (cytosol)
   Genes: 1157462.3.1197_3.peg

24. Pyruvate Kinase, EC 2.7.1.40
   ADP + H+ + Phosphoenolpyruvate => ATP + Pyruvate  (cytosol)
   Genes: 1157462.3.784_36.peg

25. L-Lactate Dehydrogenase, EC 1.1.1.27
   L-lactate + NAD+ <=> H+ + NADH + Pyruvate  (cytosol)
   Genes: SKI_RS09575 or SKI_RS12185

26. fructose-1-phosphate kinase, EC 2.7.1.56
   ATP + D-Fructose 1-phosphate => ADP + D-Fructose 1,6-bisphosphate + H+  (cytosol)
   Genes: SKI_RS11155 and (SKI_RS11155 or SKI_RS08500)

27. ATPD-glucose 6-phosphotransferase, EC 2.7.1.1
   ATP + beta D-glucose => ADP + beta-D-glucose 6-phosphate + H+  (cytosol)
   Genes: SKI_RS08030

28. Phosphofructokinase, EC 2.7.1.11
   ATP + D-Tagatose 6-phosphate => ADP + H+ + D-Tagatose 1,6-biphosphate  (cytosol)
   Genes: ((SKI_RS11155 or SKI_RS08500) and SKI_RS11155) or SKI_RS16325

29. Phosphoglycerate Mutase, EC 5.4.2.1, 5.4.2.11, 5.4.2.12
   D-Glycerate 2-phosphate <=> 3-Phospho-D-glycerate  (cytosol)
   Genes: 1157462.3.1074_33.peg or 1157462.3.1623_33.peg or 1157462.3.93_33.peg